One subsystem of AGORA2 Bacillus cereus BAG1O 3, a genome-scale metabolic model of Bacillus cereus BAG1O 3, version 2.01: 127 reactions and 36 genes (part 2 of 2).

65. 8-methyl-nonanoyl-ACPmalonyl-[acyl-carrier-protein] C-acyltransferase (decarboxylating), EC 2.3.1.41
   8-methyl-nonanoyl-ACP + proton + Malonyl-[acyl-carrier protein] => 10-methyl-3-oxo-undecanoyl-ACP + acyl carrier protein + Carbon dioxide  (cytosol)
   Genes: (ICA_RS15520 or ICA_RS18355) and (ICA_RS25065 or ICA_RS18350)

66. 10-methyl-3-oxo-undecanoyl-ACPNADP+ oxidoreductase, EC 1.1.1.100
   10-methyl-3-oxo-undecanoyl-ACP + proton + Nicotinamide adenine dinucleotide phosphate - reduced <=> 10-methyl-3-hydroxy-undecanoyl-ACP + Nicotinamide adenine dinucleotide phosphate  (cytosol)
   Genes: ICA_RS01380 or ICA_RS08510 or ICA_RS18830 or ICA_RS04325 or ICA_RS06755 or ICA_RS25095 or ICA_RS14790 or ICA_RS05205

67. 3-hydroxyacyl-CoA dehydratase (3-hydroxyisobutyryl-CoA), EC 4.2.1.17
   2-Methylprop-2-enoyl-CoA + Water => (S)-3-Hydroxyisobutyryl-CoA  (cytosol)
   Genes: WP_000914180.1 or ICA_RS01885 or WP_000776354.1 or WP_000406892.1 or WP_000911289.1 or WP_000111564.1

68. 3-hydroxyacyl-CoA ((R)-3-hydroxybutanoyl-CoA), EC 4.2.1.55
   (R)-3-hydroxybutanoyl-CoA(4-) <=> crotonoyl-CoA(4-) + Water  (cytosol)
   Genes: ICA_RS17735 or ICA_RS27475 or WP_000939814.1 or WP_001067916.1

69. 3-hydroxyacyl-CoA dehydratase (3-hydroxybutanoyl-CoA), EC 4.2.1.17
   (S)-3-hydroxybutanoyl-CoA(4-) <=> crotonoyl-CoA(4-) + Water  (cytosol)
   Genes: WP_000914180.1 or ICA_RS01885 or WP_000776354.1 or WP_000406892.1 or WP_000911289.1 or WP_000111564.1

70. 2-Methylprop-2-enoyl-CoA (2-Methylbut-2-enoyl-CoA), EC 4.2.1.17
   2-methylcrotonoyl-CoA(4-) + Water <=> (2S,3S)-3-hydroxy-2-methylbutanoyl-CoA(4-)  (cytosol)
   Genes: (ICA_RS01885 or WP_000914180.1 or WP_000776354.1 or WP_000406892.1 or WP_000911289.1 or WP_000111564.1) or ICA_RS19780

71. 3-hydroxyacyl-CoA dehydrogenase (2-Methylacetoacetyl-CoA), EC 1.1.1.35
   (2S,3S)-3-hydroxy-2-methylbutanoyl-CoA(4-) + Nicotinamide adenine dinucleotide <=> 2-methylacetoacetyl-CoA(4-) + proton + Nicotinamide adenine dinucleotide - reduced  (cytosol)
   Genes: (ICA_RS19780 and (ICA_RS19780 or WP_000486359.1)) or (WP_000486359.1 or ICA_RS19780)

72. Fatty-Acid- Coenzyme A Ligase (Tetradecanoate), EC 6.2.1.3
   ATP + Coenzyme A + tetradecanoate (n-C14:0) => AMP + Diphosphate + Tetradecanoyl-CoA (n-C14:0CoA)  (cytosol)
   Genes: ICA_RS10540 or WP_000980168.1 or ICA_RS27435 or ICA_RS06395 or WP_016513153.1 or ICA_RS18690 or ICA_RS07550 or ICA_RS01875 or WP_000414744.1 or WP_000282008.1

73. C160 Fatty Acid Activation, EC 6.2.1.3
   ATP + Coenzyme A + Hexadecanoate (n-C16:0) => AMP + Palmitoyl-CoA (n-C16:0CoA) + Diphosphate  (cytosol)
   Genes: (WP_000282008.1 or WP_000414744.1 or ICA_RS18690 or ICA_RS07550 or ICA_RS01875 or ICA_RS06395 or WP_016513153.1 or ICA_RS10540 or WP_000980168.1 or ICA_RS27435) or ICA_RS11725

74. Fatty-Acid- Coenzyme A Ligase (Hexadecenoate)
   ATP + Coenzyme A + Hexadecenoate (n-C16:1) <=> AMP + Hexadecenoyl-CoA (n-C16:1CoA) + Diphosphate  (cytosol)
   Genes: ICA_RS01875 or ICA_RS07550 or ICA_RS18690 or WP_000282008.1 or WP_000414744.1 or ICA_RS27435 or WP_000980168.1 or ICA_RS10540 or WP_016513153.1 or ICA_RS06395

75. C180 Fatty Acid Activation, EC 6.2.1.3
   ATP + Coenzyme A + octadecanoate (n-C18:0) => AMP + Diphosphate + Stearoyl-CoA (n-C18:0CoA)  (cytosol)
   Genes: ICA_RS06395 or WP_016513153.1 or ICA_RS10540 or WP_000980168.1 or ICA_RS27435 or WP_000282008.1 or WP_000414744.1 or ICA_RS18690 or ICA_RS07550 or ICA_RS01875

76. C181 Fatty Acid Activation, EC 6.2.1.3
   ATP + Coenzyme A + octadecenoate (n-C18:1) => AMP + Octadecenoyl-CoA (n-C18:1CoA) + Diphosphate  (cytosol)
   Genes: ICA_RS10540 or WP_000980168.1 or ICA_RS27435 or ICA_RS06395 or WP_016513153.1 or ICA_RS18690 or ICA_RS07550 or ICA_RS01875 or WP_000282008.1 or WP_000414744.1

77. fatty-acid--CoA ligase (ANTEISO15), EC 6.2.1.3
   ATP + Coenzyme A + Fatty acid (Anteiso-C15:0) <=> fa4coa,Anteiso-C15:0 CoA Anteisopentadecanoyl-CoA + AMP + Diphosphate  (cytosol)
   Genes: ICA_RS27435 or WP_000980168.1 or ICA_RS10540 or WP_016513153.1 or ICA_RS06395 or ICA_RS01875 or ICA_RS18690 or ICA_RS07550 or WP_000414744.1 or WP_000282008.1

78. fatty-acid--CoA ligase (ANTEISO17), EC 6.2.1.3
   ATP + Coenzyme A + Fatty acid (Anteiso-C17:0) <=> fa12coa,Anteiso-C17:0 CoA Anteisoheptadecanoyl-CoA + AMP + Diphosphate  (cytosol)
   Genes: ICA_RS06395 or WP_016513153.1 or WP_000980168.1 or ICA_RS10540 or ICA_RS27435 or WP_000414744.1 or WP_000282008.1 or ICA_RS01875 or ICA_RS18690 or ICA_RS07550

79. fatty-acid--CoA ligase (ISO14), EC 6.2.1.3
   ATP + Coenzyme A + Fatty acid (Iso-C14:0) <=> AMP + fa1coa,Iso-C14:0 CoA Isotetradecanoyl-CoA + Diphosphate  (cytosol)
   Genes: WP_000282008.1 or WP_000414744.1 or ICA_RS01875 or ICA_RS07550 or ICA_RS18690 or WP_016513153.1 or ICA_RS06395 or ICA_RS27435 or WP_000980168.1 or ICA_RS10540

80. fatty-acid--CoA ligase (ISO15), EC 6.2.1.3
   ATP + Coenzyme A + Fatty acid (Iso-C15:0) <=> AMP + fa3coa,Iso-C15:0 CoA Isopentadecanoyl-CoA + Diphosphate  (cytosol)
   Genes: ICA_RS18690 or ICA_RS07550 or ICA_RS01875 or WP_000282008.1 or WP_000414744.1 or ICA_RS27435 or ICA_RS10540 or WP_000980168.1 or WP_016513153.1 or ICA_RS06395

81. fatty-acid--CoA ligase (ISO16), EC 6.2.1.3
   ATP + Coenzyme A + Fatty acid (iso-C16:0) <=> AMP + fa6coa,Iso-C16:0 CoA Isohexadecanoyl-CoA + Diphosphate  (cytosol)
   Genes: ICA_RS18690 or ICA_RS07550 or ICA_RS01875 or WP_000414744.1 or WP_000282008.1 or ICA_RS10540 or WP_000980168.1 or ICA_RS27435 or ICA_RS06395 or WP_016513153.1

82. fatty-acid--CoA ligase (ISO17), EC 6.2.1.3
   ATP + Coenzyme A + Fatty acid (Iso-C17:0) <=> AMP + fa11coa, Iso-C17:0 CoA Isoheptadecanoyl-CoA + Diphosphate  (cytosol)
   Genes: ICA_RS01875 or ICA_RS07550 or ICA_RS18690 or WP_000414744.1 or WP_000282008.1 or ICA_RS27435 or WP_000980168.1 or ICA_RS10540 or WP_016513153.1 or ICA_RS06395

83. 3-hydroxyacyl-CoA dehydrogenase (acetoacetyl-CoA), EC 1.1.1.35
   Acetoacetyl-CoA + proton + Nicotinamide adenine dinucleotide - reduced <=> (S)-3-hydroxybutanoyl-CoA(4-) + Nicotinamide adenine dinucleotide  (cytosol)
   Genes: (ICA_RS19780 and (ICA_RS19780 or WP_000486359.1)) or (WP_000486359.1 or ICA_RS19780)

84. 3-hydroxyacyl-CoA dehydrogenase (3-oxohexanoyl-CoA), EC 1.1.1.35
   3-Oxohexanoyl-CoA + proton + Nicotinamide adenine dinucleotide - reduced <=> (S)-3-Hydroxyhexanoyl-CoA + Nicotinamide adenine dinucleotide  (cytosol)
   Genes: ((WP_000486359.1 or ICA_RS19780) and ICA_RS19780) or (WP_000486359.1 or ICA_RS19780)

85. 3-hydroxyacyl-CoA dehydrogenase (3-oxooctanoyl-CoA), EC 1.1.1.35
   3-Oxooctanoyl-CoA + proton + Nicotinamide adenine dinucleotide - reduced <=> (S)-3-Hydroxyoctanoyl-CoA + Nicotinamide adenine dinucleotide  (cytosol)
   Genes: (ICA_RS19780 and (ICA_RS19780 or WP_000486359.1)) or (WP_000486359.1 or ICA_RS19780)

86. 3-hydroxyacyl-CoA dehydratase (3-hydroxyoctanoyl-CoA), EC 4.2.1.17
   (S)-3-Hydroxyoctanoyl-CoA <=> Water + trans-Oct-2-enoyl-CoA  (cytosol)
   Genes: WP_000776354.1 or WP_000914180.1 or ICA_RS01885 or WP_000111564.1 or WP_000911289.1 or WP_000406892.1

87. 3-hydroxyacyl-CoA dehydrogenase (3-oxodecanoyl-CoA), EC 1.1.1.35
   3-Oxodecanoyl-CoA + proton + Nicotinamide adenine dinucleotide - reduced <=> (S)-3-Hydroxydecanoyl-CoA + Nicotinamide adenine dinucleotide  (cytosol)
   Genes: (ICA_RS19780 and (ICA_RS19780 or WP_000486359.1)) or (ICA_RS19780 or WP_000486359.1)

88. 3-hydroxyacyl-CoA dehydratase (3-hydroxydecanoyl-CoA), EC 4.2.1.17
   (S)-3-Hydroxydecanoyl-CoA <=> trans-Dec-2-enoyl-CoA + Water  (cytosol)
   Genes: WP_000914180.1 or ICA_RS01885 or WP_000776354.1 or WP_000406892.1 or WP_000111564.1 or WP_000911289.1

89. 3-hydroxyacyl-CoA dehydrogenase (3-oxododecanoyl-CoA), EC 1.1.1.35
   3-Oxododecanoyl-CoA + proton + Nicotinamide adenine dinucleotide - reduced <=> (S)-3-Hydroxydodecanoyl-CoA + Nicotinamide adenine dinucleotide  (cytosol)
   Genes: ((WP_000486359.1 or ICA_RS19780) and ICA_RS19780) or (ICA_RS19780 or WP_000486359.1)

90. 3-hydroxyacyl-CoA dehydratase (3-hydroxydodecanoyl-CoA), EC 4.2.1.17
   (S)-3-Hydroxydodecanoyl-CoA <=> trans-Dodec-2-enoyl-CoA + Water  (cytosol)
   Genes: WP_000406892.1 or WP_000111564.1 or WP_000911289.1 or WP_000914180.1 or ICA_RS01885 or WP_000776354.1

91. 3-hydroxyacyl-CoA dehydrogenase (3-oxotetradecanoyl-CoA), EC 1.1.1.35
   3-Oxotetradecanoyl-CoA + proton + Nicotinamide adenine dinucleotide - reduced <=> (S)-3-Hydroxytetradecanoyl-CoA + Nicotinamide adenine dinucleotide  (cytosol)
   Genes: (ICA_RS19780 and (WP_000486359.1 or ICA_RS19780)) or (WP_000486359.1 or ICA_RS19780)

92. 3-hydroxyacyl-CoA dehydratase (3-hydroxytetradecanoyl-CoA), EC 4.2.1.17
   (S)-3-Hydroxytetradecanoyl-CoA <=> Water + trans-Tetradec-2-enoyl-CoA  (cytosol)
   Genes: WP_000914180.1 or ICA_RS01885 or WP_000776354.1 or WP_000406892.1 or WP_000111564.1 or WP_000911289.1

93. 3-hydroxyacyl-CoA dehydrogenase (3-oxohexadecanoyl-CoA), EC 1.1.1.35
   3-oxopalmitoyl-CoA(4-) + proton + Nicotinamide adenine dinucleotide - reduced <=> (S)-3-Hydroxyhexadecanoyl-CoA + Nicotinamide adenine dinucleotide  (cytosol)
   Genes: (ICA_RS19780 and (WP_000486359.1 or ICA_RS19780)) or (ICA_RS19780 or WP_000486359.1)

94. 3-hydroxyacyl-CoA dehydratase (3-hydroxyhexadecanoyl-CoA), EC 4.2.1.17
   (S)-3-Hydroxyhexadecanoyl-CoA <=> Water + trans-Hexadec-2-enoyl-CoA  (cytosol)
   Genes: WP_000914180.1 or ICA_RS01885 or WP_000776354.1 or WP_000406892.1 or WP_000111564.1 or WP_000911289.1

95. 3-hydroxyadipyl-CoA dehydrogenase (NADH), EC 1.1.1.35
   (3S)-3-Hydroxyadipyl-CoA + Nicotinamide adenine dinucleotide => proton + Nicotinamide adenine dinucleotide - reduced + 3-Oxoadipyl-CoA  (cytosol)
   Genes: ((WP_000486359.1 or ICA_RS19780) and ICA_RS19780) or (WP_000486359.1 or ICA_RS19780)

96. beta-ketoacyl-ACP synthase, EC 2.3.1.41
   Acetyl-ACP + proton + Malonyl-[acyl-carrier protein] => acyl carrier protein + Acetoacetyl-ACP + Carbon dioxide  (cytosol)
   Genes: (ICA_RS25065 or ICA_RS18350) and (ICA_RS15520 or ICA_RS18355)

97. 3-oxoacyl-[acyl-carrier-protein] reductase (n-C4:0), EC 1.1.1.100
   Acetoacetyl-ACP + proton + Nicotinamide adenine dinucleotide phosphate - reduced <=> (3R)-3-Hydroxyacyl-[acyl-carrier protein] + Nicotinamide adenine dinucleotide phosphate  (cytosol)
   Genes: ICA_RS08510 or ICA_RS01380 or ICA_RS06755 or ICA_RS04325 or ICA_RS18830 or ICA_RS14790 or ICA_RS25095 or ICA_RS05205

98. 3-hydroxyacyl-[acyl-carrier-protein] dehydratase (n-C4:0), EC 4.2.1.59
   (3R)-3-Hydroxyacyl-[acyl-carrier protein] => But-2-enoyl-[acyl-carrier protein] + Water  (cytosol)

99. enoyl-[acyl-carrier-protein] reductase (NADH) (n-C4:0), EC 1.3.1.9
   But-2-enoyl-[acyl-carrier protein] + proton + Nicotinamide adenine dinucleotide - reduced => Butyryl-ACP (n-C4:0ACP) + Nicotinamide adenine dinucleotide  (cytosol)
   Genes: ICA_RS18145

100. 3-oxoacyl-[acyl-carrier-protein] synthase (n-C6:0), EC 2.3.1.41
   Butyryl-ACP (n-C4:0ACP) + proton + Malonyl-[acyl-carrier protein] => 3-Oxohexanoyl-[acyl-carrier protein] + acyl carrier protein + Carbon dioxide  (cytosol)
   Genes: (ICA_RS18350 or ICA_RS25065) and (ICA_RS18355 or ICA_RS15520)

101. 3-oxoacyl-[acyl-carrier-protein] reductase (n-C6:0), EC 1.1.1.100
   3-Oxohexanoyl-[acyl-carrier protein] + proton + Nicotinamide adenine dinucleotide phosphate - reduced <=> (R)-3-Hydroxyhexanoyl-[acyl-carrier protein] + Nicotinamide adenine dinucleotide phosphate  (cytosol)
   Genes: ICA_RS08510 or ICA_RS01380 or ICA_RS06755 or ICA_RS04325 or ICA_RS18830 or ICA_RS14790 or ICA_RS25095 or ICA_RS05205

102. 3-hydroxyacyl-[acyl-carrier-protein] dehydratase (n-C6:0), EC 4.2.1.59
   (R)-3-Hydroxyhexanoyl-[acyl-carrier protein] => Water + trans-Hex-2-enoyl-[acyl-carrier protein]  (cytosol)

103. enoyl-[acyl-carrier-protein] reductase (NADH) (n-C6:0), EC 1.3.1.9
   proton + Nicotinamide adenine dinucleotide - reduced + trans-Hex-2-enoyl-[acyl-carrier protein] => Hexanoyl-ACP (n-C6:0ACP) + Nicotinamide adenine dinucleotide  (cytosol)
   Genes: ICA_RS18145

104. 3-oxoacyl-[acyl-carrier-protein] synthase (n-C8:0), EC 2.3.1.41
   proton + Hexanoyl-ACP (n-C6:0ACP) + Malonyl-[acyl-carrier protein] => 3-Oxooctanoyl-[acyl-carrier protein] + acyl carrier protein + Carbon dioxide  (cytosol)
   Genes: (ICA_RS15520 or ICA_RS18355) and (ICA_RS25065 or ICA_RS18350)

105. 3-oxoacyl-[acyl-carrier-protein] reductase (n-C8:0), EC 1.1.1.100
   3-Oxooctanoyl-[acyl-carrier protein] + proton + Nicotinamide adenine dinucleotide phosphate - reduced <=> (R)-3-Hydroxyoctanoyl-[acyl-carrier protein] + Nicotinamide adenine dinucleotide phosphate  (cytosol)
   Genes: ICA_RS08510 or ICA_RS01380 or ICA_RS06755 or ICA_RS04325 or ICA_RS18830 or ICA_RS14790 or ICA_RS25095 or ICA_RS05205

106. 3-hydroxyacyl-[acyl-carrier-protein] dehydratase (n-C8:0), EC 4.2.1.59
   (R)-3-Hydroxyoctanoyl-[acyl-carrier protein] => Water + trans-Oct-2-enoyl-[acyl-carrier protein]  (cytosol)

107. enoyl-[acyl-carrier-protein] reductase (NADH) (n-C8:0), EC 1.3.1.9
   proton + Nicotinamide adenine dinucleotide - reduced + trans-Oct-2-enoyl-[acyl-carrier protein] => Nicotinamide adenine dinucleotide + Octanoyl-ACP (n-C8:0ACP)  (cytosol)
   Genes: ICA_RS18145

108. 3-oxoacyl-[acyl-carrier-protein] synthase (n-C10:0), EC 2.3.1.41
   proton + Malonyl-[acyl-carrier protein] + Octanoyl-ACP (n-C8:0ACP) => 3-Oxodecanoyl-[acyl-carrier protein] + acyl carrier protein + Carbon dioxide  (cytosol)
   Genes: (ICA_RS18355 or ICA_RS15520) and (ICA_RS25065 or ICA_RS18350)

109. 3-oxoacyl-[acyl-carrier-protein] reductase (n-C10:0), EC 1.1.1.100
   3-Oxodecanoyl-[acyl-carrier protein] + proton + Nicotinamide adenine dinucleotide phosphate - reduced <=> (R)-3-Hydroxydecanoyl-[acyl-carrier protein] + Nicotinamide adenine dinucleotide phosphate  (cytosol)
   Genes: ICA_RS06755 or ICA_RS18830 or ICA_RS04325 or ICA_RS08510 or ICA_RS01380 or ICA_RS05205 or ICA_RS14790 or ICA_RS25095

110. 3-hydroxyacyl-[acyl-carrier-protein] dehydratase (n-C10:0), EC 4.2.1.59
   (R)-3-Hydroxydecanoyl-[acyl-carrier protein] => Water + trans-Dec-2-enoyl-[acyl-carrier protein]  (cytosol)

111. enoyl-[acyl-carrier-protein] reductase (NADH) (n-C10:0), EC 1.3.1.9
   proton + Nicotinamide adenine dinucleotide - reduced + trans-Dec-2-enoyl-[acyl-carrier protein] => Decanoyl-ACP (n-C10:0ACP) + Nicotinamide adenine dinucleotide  (cytosol)
   Genes: ICA_RS18145

112. 3-oxoacyl-[acyl-carrier-protein] synthase (n-C12:0), EC 2.3.1.41
   Decanoyl-ACP (n-C10:0ACP) + proton + Malonyl-[acyl-carrier protein] => 3-Oxododecanoyl-[acyl-carrier protein] + acyl carrier protein + Carbon dioxide  (cytosol)
   Genes: (ICA_RS18355 or ICA_RS15520) and (ICA_RS18350 or ICA_RS25065)

113. 3-oxoacyl-[acyl-carrier-protein] reductase (n-C12:0), EC 1.1.1.100
   3-Oxododecanoyl-[acyl-carrier protein] + proton + Nicotinamide adenine dinucleotide phosphate - reduced <=> (R)-3-Hydroxydodecanoyl-[acyl-carrier protein] + Nicotinamide adenine dinucleotide phosphate  (cytosol)
   Genes: ICA_RS05205 or ICA_RS25095 or ICA_RS14790 or ICA_RS04325 or ICA_RS18830 or ICA_RS06755 or ICA_RS01380 or ICA_RS08510

114. 3-hydroxyacyl-[acyl-carrier-protein] dehydratase (n-C12:0), EC 4.2.1.59
   (R)-3-Hydroxydodecanoyl-[acyl-carrier protein] => Water + trans-Dodec-2-enoyl-[acyl-carrier protein]  (cytosol)

115. enoyl-[acyl-carrier-protein] reductase (NADH) (n-C12:0), EC 1.3.1.9
   proton + Nicotinamide adenine dinucleotide - reduced + trans-Dodec-2-enoyl-[acyl-carrier protein] => Dodecanoyl-ACP (n-C12:0ACP) + Nicotinamide adenine dinucleotide  (cytosol)
   Genes: ICA_RS18145

116. 3-oxoacyl-[acyl-carrier-protein] synthase (n-C14:0), EC 2.3.1.41
   Dodecanoyl-ACP (n-C12:0ACP) + proton + Malonyl-[acyl-carrier protein] => 3-Oxotetradecanoyl-[acyl-carrier protein] + acyl carrier protein + Carbon dioxide  (cytosol)
   Genes: (ICA_RS25065 or ICA_RS18350) and (ICA_RS18355 or ICA_RS15520)

117. 3-oxoacyl-[acyl-carrier-protein] reductase (n-C14:0), EC 1.1.1.100
   3-Oxotetradecanoyl-[acyl-carrier protein] + proton + Nicotinamide adenine dinucleotide phosphate - reduced <=> (R)-3-Hydroxytetradecanoyl-[acyl-carrier protein] + Nicotinamide adenine dinucleotide phosphate  (cytosol)
   Genes: ICA_RS08510 or ICA_RS01380 or ICA_RS06755 or ICA_RS04325 or ICA_RS18830 or ICA_RS14790 or ICA_RS25095 or ICA_RS05205

118. 3-hydroxyacyl-[acyl-carrier-protein] dehydratase (n-C14:0), EC 4.2.1.59
   (R)-3-Hydroxytetradecanoyl-[acyl-carrier protein] => Water + trans-Tetradec-2-enoyl-[acyl-carrier protein]  (cytosol)

119. enoyl-[acyl-carrier-protein] reductase (NADH) (n-C14:0), EC 1.3.1.9
   proton + Nicotinamide adenine dinucleotide - reduced + trans-Tetradec-2-enoyl-[acyl-carrier protein] => Myristoyl-ACP (n-C14:0ACP) + Nicotinamide adenine dinucleotide  (cytosol)
   Genes: ICA_RS18145

120. 3-oxoacyl-[acyl-carrier-protein] synthase (n-C16:0), EC 2.3.1.41
   proton + Malonyl-[acyl-carrier protein] + Myristoyl-ACP (n-C14:0ACP) => 3-Oxohexadecanoyl-[acyl-carrier protein] + acyl carrier protein + Carbon dioxide  (cytosol)
   Genes: (ICA_RS15520 or ICA_RS18355) and (ICA_RS18350 or ICA_RS25065)

121. 3-oxoacyl-[acyl-carrier-protein] reductase (n-C16:0), EC 1.1.1.100
   3-Oxohexadecanoyl-[acyl-carrier protein] + proton + Nicotinamide adenine dinucleotide phosphate - reduced <=> R-3-hydroxypalmitoyl-[acyl-carrier protein] + Nicotinamide adenine dinucleotide phosphate  (cytosol)
   Genes: ICA_RS14790 or ICA_RS25095 or ICA_RS05205 or ICA_RS08510 or ICA_RS01380 or ICA_RS06755 or ICA_RS04325 or ICA_RS18830

122. 3-hydroxyacyl-[acyl-carrier-protein] dehydratase (n-C16:0), EC 4.2.1.59
   R-3-hydroxypalmitoyl-[acyl-carrier protein] => Water + trans-Hexadec-2-enoyl-[acyl-carrier protein]  (cytosol)

123. enoyl-[acyl-carrier-protein] reductase (NADH) (n-C16:0), EC 1.3.1.9
   proton + Nicotinamide adenine dinucleotide - reduced + trans-Hexadec-2-enoyl-[acyl-carrier protein] => Nicotinamide adenine dinucleotide + Palmitoyl-ACP (n-C16:0ACP)  (cytosol)
   Genes: ICA_RS18145

124. 3-oxoacyl-[acyl-carrier-protein] synthase (n-C18:0), EC 2.3.1.41
   proton + Malonyl-[acyl-carrier protein] + Palmitoyl-ACP (n-C16:0ACP) => 3-Oxooctadecanoyl-[acyl-carrier protein] + acyl carrier protein + Carbon dioxide  (cytosol)
   Genes: (ICA_RS25065 or ICA_RS18350) and (ICA_RS18355 or ICA_RS15520)

125. 3-oxoacyl-[acyl-carrier-protein] reductase (n-C18:0), EC 1.1.1.100
   3-Oxooctadecanoyl-[acyl-carrier protein] + proton + Nicotinamide adenine dinucleotide phosphate - reduced <=> (R)-3-Hydroxyoctadecanoyl-[acyl-carrier protein] + Nicotinamide adenine dinucleotide phosphate  (cytosol)
   Genes: ICA_RS05205 or ICA_RS25095 or ICA_RS14790 or ICA_RS04325 or ICA_RS18830 or ICA_RS06755 or ICA_RS01380 or ICA_RS08510

126. 3-hydroxyacyl-[acyl-carrier-protein] dehydratase (n-C18:0), EC 4.2.1.59
   (R)-3-Hydroxyoctadecanoyl-[acyl-carrier protein] => Water + trans-octadec-2-enoyl-[acyl-carrier protein]  (cytosol)

127. enoyl-[acyl-carrier-protein] reductase (NADH) (n-C18:0), EC 1.3.1.9
   proton + Nicotinamide adenine dinucleotide - reduced + trans-octadec-2-enoyl-[acyl-carrier protein] => Nicotinamide adenine dinucleotide + Octadecanoyl-ACP (n-C18:0ACP)  (cytosol)
   Genes: ICA_RS18145

Subsystem: Fatty acid synthesis